Pathway: Methane metabolism - Enterobacter hormaechei subsp. xiangfangensis
KEGG pathway exf00680
Organism: Enterobacter hormaechei subsp. xiangfangensis (Prokaryotes > Bacteria > Enterobacteria > Enterobacter)
Projected from a reference pathway through KEGG orthologs, so not all of it need apply to this organism.
Class: Metabolism > Energy metabolism

Methane is metabolized principally by methanotrophs and methanogens in the global carbon cycle. Methanotrophs consume methane as the only source of carbon, while methanogens produce methane as a metabolic byproduct. Methylotrophs, which are microorganisms that can obtain energy for growth by oxidizing one-carbon compounds, such as methanol and methane, are situated between methanotrophs and methanogens. Methanogens can obtain energy for growth by converting a limited number of substrates to methane under anaerobic conditions. Three types of methanogenic pathways are known: CO2 to methane, methanol to methane, and acetate to methane. Methanogens use 2-mercaptoethanesulfonate (CoM; coenzyme M) as the terminal methyl carrier in methanogenesis and have four enzymes for CoM biosynthesis. Coenzyme B-Coenzyme M heterodisulfide reductase (Hdr), requiring for the final reaction steps of methanogenic pathway, is divided into two types: cytoplasmic HdrABC in most methanogens and membrane-bound HdrED in Methanosarcina species. In methanotrophs and methyltrophs methane is oxidized to form formaldehyde, which is at the diverging point for further oxidation to CO2 for energy source and assimilation for biosynthesis. There are three pathways that convert formaldehyde to C2 or C3 compounds: serine pathway, ribulose monophosphate pathway, and xylulose monophosphate pathway. The first two pathways are found in prokaryotes and the third is found in yeast. As a special case of methylotrophs, various amines can be used as carbon sources in trimethylamine metabolism.

[Serine biosynthesis, glycerate-3P => serine (module M00020, complete in this genome)]
1. 3-Phospho-D-glycerate => 3-Phosphonooxypyruvate. 3-Phospho-D-glycerate + NAD+ <=> 3-Phosphonooxypyruvate + NADH + H+ (R01513, EC 1.1.1.95). Catalysed by D-3-phosphoglycerate dehydrogenase / 2-oxoglutarate reductase: BFV63_18210.
2. 3-Phosphonooxypyruvate => O-Phospho-L-serine. O-Phospho-L-serine + 2-Oxoglutarate <=> 3-Phosphonooxypyruvate + L-Glutamate (R04173, EC 2.6.1.52). Catalysed by phosphoserine aminotransferase: BFV63_07440.
3. O-Phospho-L-serine => L-Serine. O-Phospho-L-serine + H2O <=> L-Serine + Orthophosphate (R00582, EC 3.1.3.3). Catalysed by phosphoserine phosphatase: BFV63_03235.

[Formaldehyde assimilation, xylulose monophosphate pathway (module M00344, partly present)]
1. Formaldehyde => Glycerone. Reaction R01440. No gene is listed for this step.
2. Glycerone => Glycerone phosphate. Reaction R01011. No gene is listed for this step.
3. Glycerone phosphate <=> D-Fructose 1,6-bisphosphate. D-Fructose 1,6-bisphosphate <=> Glycerone phosphate + D-Glyceraldehyde 3-phosphate (R01068, EC 4.1.2.13). Catalysed by fructose-bisphosphate aldolase, class II: BFV63_01705, BFV63_18240; fructose-bisphosphate aldolase, class I: BFV63_14455.
4. D-Fructose 1,6-bisphosphate => D-Fructose 6-phosphate. D-Fructose 1,6-bisphosphate + H2O <=> D-Fructose 6-phosphate + Orthophosphate (R00762, EC 3.1.3.11). Catalysed by fructose-1,6-bisphosphatase II: BFV63_18265, BFV63_21645; fructose-1,6-bisphosphatase I: BFV63_02345.

[Further reactions]
- Glycine => L-Serine. 5,10-Methylenetetrahydrofolate + Glycine + H2O <=> Tetrahydrofolate + L-Serine (R00945, EC 2.1.2.1). Catalysed by glycine hydroxymethyltransferase: BFV63_16145.
- 2-Phospho-D-glycerate <=> Phosphoenolpyruvate. 2-Phospho-D-glycerate <=> Phosphoenolpyruvate + H2O (R00658, EC 4.2.1.11). Catalysed by enolase 1/2/3: BFV63_17565.
- Phosphoenolpyruvate => Oxaloacetate. Orthophosphate + Oxaloacetate <=> H2O + Phosphoenolpyruvate + CO2 (R00345, EC 4.1.1.31). Catalysed by phosphoenolpyruvate carboxylase: BFV63_21510.
- Oxaloacetate => (S)-Malate. (S)-Malate + NAD+ <=> Oxaloacetate + NADH + H+ (R00342, EC 1.1.1.37). Catalysed by malate dehydrogenase: BFV63_19730.
- Acetate <=> Acetyl phosphate. ATP + Acetate <=> ADP + Acetyl phosphate (R00315, EC 2.7.2.1). Catalysed by acetate kinase: BFV63_15215.
- Acetyl phosphate <=> Acetyl-CoA. Acetyl-CoA + Orthophosphate <=> CoA + Acetyl phosphate (R00230, EC 2.3.1.8). Catalysed by phosphate acetyltransferase: BFV63_15220.
- Acetate <=> Acetyl-CoA. ATP + Acetate + CoA <=> AMP + Diphosphate + Acetyl-CoA (R00235, EC 6.2.1.1). Catalysed by acetyl-CoA synthetase: BFV63_01665.
- (2R)-3-Sulfolactate => 3-Sulfopyruvate. (2R)-3-Sulfolactate + NAD+ <=> 3-Sulfopyruvate + NADH + H+ (R07136, EC 1.1.1.37). Catalysed by malate dehydrogenase: BFV63_19730.
- D-Fructose 6-phosphate => D-Fructose 1,6-bisphosphate. ATP + D-Fructose 6-phosphate <=> ADP + D-Fructose 1,6-bisphosphate (R00756, EC 2.7.1.11). Catalysed by 6-phosphofructokinase 1: BFV63_21685; 6-phosphofructokinase 2: BFV63_09160.
- L-Serine => 5,10-Methylenetetrahydromethanopterin. L-Serine + 5,6,7,8-Tetrahydromethanopterin <=> 5,10-Methylenetetrahydromethanopterin + Glycine + H2O (R09099, EC 2.1.2.1). Catalysed by glycine hydroxymethyltransferase: BFV63_16145.
- 2-Phospho-D-glycerate <=> 3-Phospho-D-glycerate (R01518, EC 5.4.2.11, 5.4.2.12). Catalysed by 2,3-bisphosphoglycerate-dependent phosphoglycerate mutase: gpmA (BFV63_06540); 2,3-bisphosphoglycerate-independent phosphoglycerate mutase: BFV63_00750; 2,3-bisphosphoglycerate-dependent phosphoglycerate mutase: BFV63_03280.
- Formate => CO2. Formate + NAD+ <=> H+ + CO2 + NADH (R00519, EC 1.17.1.9). Catalysed by formate dehydrogenase major subunit: BFV63_21825, BFV63_21830; formate dehydrogenase iron-sulfur subunit: BFV63_21835; formate dehydrogenase subunit gamma: BFV63_21840.
- CO2 => Formate. CO2 + Hydrogen <=> Formate (R12754, EC 1.17.98.5). Catalysed by formate dehydrogenase (hydrogenase) / hydrogen-dependent carbon dioxide reductase: BFV63_01685, BFV63_01690, BFV63_09360.
- Pyruvate => Phosphoenolpyruvate. ATP + Pyruvate + H2O <=> AMP + Phosphoenolpyruvate + Orthophosphate (R00199, EC 2.7.9.2). Catalysed by pyruvate, water dikinase: BFV63_09280.
- S-(Hydroxymethyl)glutathione => S-Formylglutathione. S-(Hydroxymethyl)glutathione + NAD+ <=> S-Formylglutathione + NADH + H+ (R06983, EC 1.1.1.284). Catalysed by S-(hydroxymethyl)glutathione dehydrogenase / alcohol dehydrogenase: BFV63_10710.
- S-Formylglutathione => Formate. S-Formylglutathione + H2O <=> Formate + Glutathione (R00527, EC 3.1.2.12). Catalysed by S-formylglutathione hydrolase: BFV63_14760.

[Compounds on the reference map, across all species]
CO2; Pyruvate; Acetyl-CoA; Acetate; Oxaloacetate; Glycine; Glyoxylate; Formate; L-Serine; Formaldehyde; Phosphoenolpyruvate; L-Tyrosine; D-Fructose 6-phosphate; Tetrahydrofolate; Glycerone phosphate; D-Glyceraldehyde 3-phosphate; Methanol; 5,10-Methylenetetrahydrofolate; (S)-Malate; Hydroxypyruvate; Glycerone; 3-Phospho-D-glycerate; D-Ribulose 5-phosphate; Methylamine; Acetyl phosphate; D-Xylulose 5-phosphate; CO; D-Glycerate; 2-Oxoadipate; D-Fructose 1,6-bisphosphate; Tyramine; Dimethylamine; Trimethylamine; Sulfoacetaldehyde; 2-Phospho-D-glycerate; Methanofuran; Coenzyme F420; Formylmethanofuran; O-Phospho-L-serine; S-Formylglutathione; N-Methyl-L-glutamate; Reduced coenzyme F420; Trimethylamine N-oxide; 5,6,7,8-Tetrahydromethanopterin; 5-Formyl-5,6,7,8-tetrahydromethanopterin; Methane; 3-Phosphonooxypyruvate; Coenzyme M; 2-(Methylthio)ethanesulfonate; 5,10-Methenyltetrahydromethanopterin; L-Malyl-CoA; 5,10-Methylenetetrahydromethanopterin; 5-Methyl-5,6,7,8-tetrahydromethanopterin; Coenzyme B; 5-Amino-6-(1-D-ribitylamino)uracil; Coenzyme M 7-mercaptoheptanoylthreonine-phosphate heterodisulfide; 3-Sulfopyruvate; D-arabino-Hex-3-ulose 6-phosphate; (2R)-O-Phospho-3-sulfolactate; (2R)-3-Sulfolactate; S-(Hydroxymethyl)glutathione; (R)-(Homo)2-citrate; 2-Oxopimelate; 2-Oxosuberate; 7-Oxoheptanoic acid; 7-Mercaptoheptanoic acid; 7-Mercaptoheptanoylthreonine; (-)-threo-Iso(homo)2-citrate; (R)-(Homo)3-citrate; (-)-threo-Iso(homo)3-citrate; 5-Methyl-H4SPT; Tetrahydrosarcinapterin; Coenzyme F420-3; Coenzyme F420-1; Coenzyme F420-0; 7,8-Didemethyl-8-hydroxy-5-deazariboflavin; (2S)-Lactyl-2-diphospho-5'-guanosine; (2S)-2-Phospholactate; cis-(Homo)2-aconitate; cis-(Homo)3-aconitate; gamma-Glutamyltyramine; (5-Formylfuran-3-yl)methyl phosphate; [5-(Aminomethyl)furan-3-yl]methyl phosphate; [5-(Aminomethyl)furan-3-yl]methyl diphosphate; (4-{4-[2-(gamma-L-Glutamylamino)ethyl]phenoxymethyl}furan-2-yl)methanamine; 5-Amino-5-(4-hydroxybenzyl)-6-(D-ribitylimino)-5,6-dihydrouracil; Dehydro coenzyme F420-0; Enolpyruvoyl-2-diphospho-5'-guanosine

[Modules complete in this genome]
- Serine biosynthesis, glycerate-3P => serine (M00020)

[Related pathways]
- Glycolysis / Gluconeogenesis; Pentose phosphate pathway; Glycine, serine and threonine metabolism; Lysine biosynthesis; Glyoxylate and dicarboxylate metabolism; Other carbon fixation pathways; Riboflavin metabolism; Folate biosynthesis; Nitrogen metabolism; Sulfur metabolism
